eco_can_v3 (matthewmoore1/Limonene-Project): Cysteine Metabolism
Organism: Escherichia coli str. K-12 substr. MG1655
12 reactions and 23 genes.
The model file names no subsystems; reactions are grouped by the subsystem or pathway that their identifiers have in BiGG, VMH, KEGG or MetaCyc, so a group may be only a fragment of its pathway.

1. alanyl aminopeptidase (cys-gly), EC 3.4.11.1, 3.4.11.2, 3.4.11.23
   Cys-Gly + H2O → L-Cysteine + Glycine  (cytoplasm)
   Genes: pepD or pepN or pepA or pepB

2. Cysteine Desulfhydrase, EC 4.4.1.1, 4.4.1.28, 4.4.1.8
   L-Cysteine + H2O → Hydrogen sulfide + Ammonium + Pyruvate  (cytoplasm)
   Genes: tnaA or metC

3. cysteine synthase, EC 2.5.1.47, 2.5.1.65
   O-Acetyl-L-serine + Hydrogen sulfide → Acetate + L-Cysteine + H+  (cytoplasm)
   Genes: cysK or cysM

4. D-cysteine desulfhydrase, EC 4.4.1.15
   D-Cysteine + H2O → Hydrogen sulfide + Ammonium + Pyruvate  (cytoplasm)
   Genes: dcyD

5. L-cysteine sulfinic acid desulfurase, EC 4.1.1.12, 4.4.1.1
   3-Sulfino-L-alanine + 2 H+ → L-Alanine + sulfur dioxide  (cytoplasm)
   Genes: csdA

6. 3-mercaptopyruvate sulfurtransferase, EC 2.8.1.2
   Hydrogen cyanide + Mercaptopyruvate → H+ + Pyruvate + Thiocyanate  (cytoplasm)
   Genes: sseA

7. Sulfate adenyltransferase, EC 2.7.7.4
   ATP + GTP + H2O + Sulfate → Adenosine 5'-phosphosulfate + GDP + Phosphate + Diphosphate  (cytoplasm)
   Genes: cysN and cysD

8. adenylyl-sulfate kinase, EC 2.7.1.25
   Adenosine 5'-phosphosulfate + ATP → ADP + H+ + 3'-Phosphoadenylyl sulfate  (cytoplasm)
   Genes: cysC

9. phosphoadenylyl-sulfate reductase (thioredoxin), EC 1.8.4.8
   3'-Phosphoadenylyl sulfate + Reduced thioredoxin → 2 H+ + Adenosine 3',5'-bisphosphate + Sulfite + Oxidized thioredoxin  (cytoplasm)
   Genes: (cysH and trxC) or (cysH and trxA)

10. 3',5'-bisphosphate nucleotidase, EC 3.1.3.7, 3.1.3.97
   H2O + Adenosine 3',5'-bisphosphate → AMP + Phosphate  (cytoplasm)
   Genes: cysQ

11. phosphoadenylyl-sulfate reductase (glutaredoxin), EC 1.8.4.8
   glutaredoxin (reduced) + 3'-Phosphoadenylyl sulfate → glutaredoxin (oxidized) + 2 H+ + Adenosine 3',5'-bisphosphate + Sulfite  (cytoplasm)
   Genes: (cysH and grxA) or (cysH and grxB) or (cysH and grxD) or (cysH and grxC)

12. serine O-acetyltransferase, EC 2.3.1.30
   Acetyl-CoA + L-Serine ⇌ O-Acetyl-L-serine + CoA  (cytoplasm)
   Genes: cysE

Genes: cysC, pepD, pepN, pepA, pepB, cysQ, dcyD, tnaA, metC, cysK, cysM, csdA, sseA, cysH, trxC, trxA, grxA, grxB, grxD, grxC, cysN, cysD, cysE